L-lysine biosynthesis IV in an organism or community that the file does not name
Subsystem of List of metabolite (bioasp/meneco), a genome-scale metabolic model of an organism or community that the file does not name. It holds 4 reactions.
The model file names no subsystems; reactions are grouped by the subsystem or pathway that their identifiers have in BiGG, VMH, KEGG or MetaCyc, so a group may be only a fragment of its pathway.

1. Homoisocitrate hydro-lyase (HOMOACONITATE-HYDRATASE-RXN)
   H2O + cis-Homoaconitate -> Homoisocitrate  (COO)

2. (1R,2S)-1-hydroxybutane-1,2,4-tricarboxylate:NAD+ oxidoreductase (RXN-7970)
   NAD + Homoisocitrate -> CO2 + NADH + 2K-ADIPATE  (COO)

3. 2-Hydroxybutane-1,2,4-tricarboxylate 2-oxoglutarate-lyase (HOMOCITRATE-SYNTHASE-RXN)
   H2O + 2-KETOGLUTARATE + Acetyl-CoA <-> H+ + CoA + Homocitrate  (COO)

4. N6-(L-1,3-Dicarboxypropyl)-L-lysine:NADP+ oxidoreductase (RXN3O-127)
   H+ + NADPH + L-Glutamate + Allysine -> H2O + NADP + Saccharopine  (COO)